Cardiolipin Biosynthesis CL(12:0/16:1(9Z)/18:1(9Z)/22:0) (PW007477)

Organism: Saccharomyces cerevisiae S288C
Source: YMDB

Reactions of these enzymes among the pathway's metabolites:
1. PA(12:0/16:1(9Z)) + Hydrogen Ion + Cytidine triphosphate => Pyrophosphate + CDP-DG(12:0/16:1(9Z)); enzyme: Phosphatidate cytidylyltransferase (CDS1), Phosphatidate cytidylyltransferase, mitochondrial (TAM41)
2. CDP-DG(12:0/16:1(9Z)) + Glycerol 3-phosphate => PGP(16:0/16:0) + Hydrogen Ion + Cytidine monophosphate; enzyme: CDP-diacylglycerol--glycerol-3-phosphate 3-phosphatidyltransferase (PGS1)
3. PGP(16:0/16:0) + water => phosphate + PG(16:0/16:0); enzyme: Phosphatidylglycerophosphatase GEP4, mitochondrial (GEP4)
4. PG(16:0/16:0) + CDP-DG(18:1(9Z)/22:0) => Cytidine monophosphate + Hydrogen Ion + CL(12:0/16:1(9Z)/18:1(9Z)/22:0); enzyme: Cardiolipin synthase (CRD1)
5. CL(12:0/16:1(9Z)/18:1(9Z)/22:0) => 1-MLCL(0:0/12:0/16:1(9Z)/18:1(9Z)); enzyme: Cld1p (N1P9W4)
6. 2-MLCL(12:0/16:1(9Z)/18:1(9Z)/0:0) => CL(12:0/16:1(9Z)/18:1(9Z)/22:0); enzyme: Taz1p (N1NWI7)

Proteins:
Probable 1-acyl-sn-glycerol-3-phosphate acyltransferase (SLC1, YDL052C, P33333); Glycerol-3-phosphate O-acyltransferase 1 (GPT1, YBL011W, P32784); Glycerol-3-phosphate O-acyltransferase 2 (GPT2, YKR067W, P36148); Lysophospholipid acyltransferase (ALE1, YOR175C, Q08548); CDP-diacylglycerol--glycerol-3-phosphate 3-phosphatidyltransferase (PGS1, YCL004W, P25578); Phosphatidate cytidylyltransferase (CDS1, YBR029C, P38221); Cardiolipin synthase (CRD1, YDL142C, Q07560); Lipase 5 (TGL5, YOR081C, Q12043); Lipase 4 (TGL4, YKR089C, P36165); Phosphatidylglycerophosphatase GEP4, mitochondrial (GEP4, YHR100C, P38812); Taz1p (N1NWI7); Cld1p (N1P9W4); Mitochondrial distribution and morphology protein 35 (MDM35, YKL053C-A, O60200); Mitochondrial distribution and morphology protein 10 (MDM10, YAL010C, P18409); Maintenance of mitochondrial morphology protein 1 (MMM1, YLL006W, P41800); Mitochondrial distribution and morphology protein 34 (MDM34, YGL219C, P53083); Phosphatidate cytidylyltransferase, mitochondrial (TAM41, YGR046W, P53230); Protein UPS1, mitochondrial (UPS1, YLR193C, Q05776); Lysophosphatidic acid:oleoyl-CoA acyltransferase 1 (LOA1, YPR139C, Q06508); Mitochondrial distribution and morphology protein 12 (MDM12, YOL009C, Q92328)

Metabolites:
Coenzyme A; Glycerol 3-phosphate; Pyrophosphate; LPA(16:0/0:0); Cytidine triphosphate; Palmityl-CoA; Dihydroxyacetone phosphate; Cytidine monophosphate; NADPH; NADP; hexadec-2-enoyl-CoA; palmitoyl-CoA; hydron; water; phosphate; PA(12:0/16:1(9Z)); PA(16:0/16:1(9Z)); CL(12:0/16:1(9Z)/18:1(9Z)/22:0); 1-MLCL(0:0/12:0/16:1(9Z)/18:1(9Z)); 2-MLCL(12:0/16:1(9Z)/18:1(9Z)/0:0); CDP-DG(12:0/16:1(9Z)); CDP-DG(18:1(9Z)/22:0); PGP(16:0/16:0); PG(16:0/16:0); Glycerone phosphate